Achromobacter xylosoxidans HH1101_G1394 (cristalzucsd/Achromobacter_xylosoxidans): Inorganic Ion Transport and Metabolism
Organism: Achromobacter xylosoxidans
78 reactions and 52 genes.
The model file names no subsystems; reactions are grouped by the subsystem or pathway that their identifiers have in BiGG, VMH, KEGG or MetaCyc, so a group may be only a fragment of its pathway.

1. Hydrogen sulfide oxidation (H2SO)
   2 O2 + Hydrogen sulfide => 2 H+ + Sulfate  (cytoplasm)

2. O2 transport via diffusion (periplasm) (O2tpp)
   O2 [periplasm] <=> O2 [cytoplasm]
   Genes: none (spontaneous)

3. Fe-enterobactin transport via ABC system (periplasm) (FEENTERabcpp), EC 3.6.3.34
   ATP [cytoplasm] + H2O [cytoplasm] + Fe-enterobactin [periplasm] => H+ [cytoplasm] + ADP [cytoplasm] + Phosphate [cytoplasm] + Fe-enterobactin [cytoplasm]
   Genes: (fig|222.470.peg.3135 and fig|222.470.peg.4798 and fig|222.470.peg.4799) or fig|222.470.peg.4800

4. Fe-enterobactin reduction via nadph (FEENTERR4)
   Nicotinamide adenine dinucleotide phosphate - reduced + 2 Fe-enterobactin => H+ + 2 Fe2+ + Nicotinamide adenine dinucleotide phosphate + 2 Enterochelin  (cytoplasm)
   Genes: fig|222.470.peg.2539

5. Iron (Fe+2) transport out via proton antiport (periplasm) (FE2t3pp)
   H+ [periplasm] + Fe2+ [cytoplasm] => Fe2+ [periplasm] + H+ [cytoplasm]
   Genes: fig|222.470.peg.4588

6. Ferroxidase (FEROpp), EC 1.16.3.1
   4 Fe2+ + 4 H+ + O2 => 2 H2O + 4 Iron (Fe3+)  (periplasm)
   Genes: fig|222.470.peg.1899

7. Iron (III) transport via ABC system (periplasm to cytoplasm) (FE3abcpp), EC 3.6.3.30
   ATP [cytoplasm] + H2O [cytoplasm] + Iron (Fe3+) [periplasm] => H+ [cytoplasm] + ADP [cytoplasm] + Phosphate [cytoplasm] + Iron (Fe3+) [cytoplasm]

8. Iron (II) transport in via proton symport (periplasm) (FE2t2pp)
   Fe2+ [periplasm] + H+ [periplasm] => H+ [cytoplasm] + Fe2+ [cytoplasm]
   Genes: fig|222.470.peg.4050

9. Iron (+2) transport in via permease (no H+) (FE2tpp)
   Fe2+ [periplasm] => Fe2+ [cytoplasm]
   Genes: fig|222.470.peg.2718

10. Ferrichrome transport via ABC system (periplasm) (FECRMabcpp), EC 3.6.3.34
   ATP [cytoplasm] + Ferrichrome [periplasm] + H2O [cytoplasm] => H+ [cytoplasm] + ADP [cytoplasm] + Phosphate [cytoplasm] + Ferrichrome [cytoplasm]
   Genes: fig|222.470.peg.3135 and fig|222.470.peg.4798 and fig|222.470.peg.4799

11. Iron transport from ferric-dicitrate via ABC system (periplasm) (FE3DCITabcpp)
   ATP [cytoplasm] + H2O [cytoplasm] + Fe(III)dicitrate [periplasm] => H+ [cytoplasm] + ADP [cytoplasm] + Phosphate [cytoplasm] + Iron (Fe3+) [cytoplasm] + 2 Citrate [cytoplasm]
   Genes: fig|222.470.peg.4798 and fig|222.470.peg.3135

12. Enterochelin transport (secretion periplasm) (FEENTERtex)
   H+ [periplasm] + Enterochelin [periplasm] => H+ [cytoplasm] + Enterochelin [extracellular]
   Genes: fig|222.470.peg.1554

13. Enterobactin Fe(III) binding (spontaneous) (FEENTERexs)
   Iron (Fe3+) + Enterochelin => Fe-enterobactin  (extracellular)
   Genes: none (spontaneous)

14. Cyanide sulfurtransferase (periplasmic) (CYANSTpp), EC 2.8.1.1
   Hydrogen cyanide + Thiosulfate => Thiocyanate + H+ + Sulfite  (periplasm)
   Genes: fig|222.470.peg.3659 or fig|222.470.peg.4774

15. Copper (Cu +1) ABC transporter (periplasm) (CU1abcpp), EC 3.6.3.54
   ATP [cytoplasm] + H2O [cytoplasm] + Cu+ [cytoplasm] => H+ [cytoplasm] + ADP [cytoplasm] + Phosphate [cytoplasm] + Cu+ [periplasm]
   Genes: fig|222.470.peg.5770

16. Mercury (Hg+2) ABC transporter (periplasm) (HG2abcpp)
   Mercury charged 2 [cytoplasm] + ATP [cytoplasm] + H2O [cytoplasm] => H+ [cytoplasm] + ADP [cytoplasm] + Phosphate [cytoplasm] + Mercury charged 2 [periplasm]
   Genes: fig|222.470.peg.5770

17. NO transport (diffusion) (NOtpp)
   Nitric oxide [periplasm] <=> Nitric oxide [cytoplasm]
   Genes: none (spontaneous)

18. Nitrious oxide transport (diffusion) (N2Otpp)
   Nitrous oxide [periplasm] <=> Nitrous oxide [cytoplasm]
   Genes: none (spontaneous)

19. Ferrichrome Fe(III)-loading reaction (spontaneous) (FECRMexs)
   Ferrichrome minus Fe(III) + Iron (Fe3+) => Ferrichrome  (extracellular)
   Genes: none (spontaneous)

20. Aerobactin Fe-loading reaction (spontaneous) (ARBTNexs)
   Aerobactin minus Fe3 + Iron (Fe3+) => Aerobactin  (extracellular)
   Genes: none (spontaneous)

21. Ferroxamine Fe3-loading reaction (spontaneous) (FEOXAMexs)
   Iron (Fe3+) + Ferroxamine minus Fe(3) => Generic ferrioxamine-Fe-III  (extracellular)
   Genes: none (spontaneous)

22. Fe(III) hydroxamate Fe-loading reaction (spontaneaous) (FE3HOXexs)
   Iron (Fe3+) + Fe(III)hydoxamate, unloaded => Fe(III)hydroxamate  (extracellular)
   Genes: none (spontaneous)

23. Silver transport out via proton antiport (AGt3)
   H+ [extracellular] + Silver [cytoplasm] => Silver [extracellular] + H+ [cytoplasm]
   Genes: fig|222.470.peg.2235 and fig|222.470.peg.1770 and fig|222.470.peg.3317

24. Coprogen Fe-loading reaction (spontaneaous) (CPGNexs)
   Coprogen unloaded (no Fe(III)) + Iron (Fe3+) => Coprogen  (extracellular)
   Genes: none (spontaneous)

25. Sodium proton antiporter (H:NA is 2) (periplasm) (NAt3_2pp)
   2 H+ [periplasm] + Sodium [cytoplasm] => 2 H+ [cytoplasm] + Sodium [periplasm]
   Genes: fig|222.470.peg.2303

26. Ammonia reversible transport (periplasm) (NH4tpp)
   Ammonium [periplasm] <=> Ammonium [cytoplasm]
   Genes: fig|222.470.peg.5185

27. Nitrate transport in via nitrite antiport (periplasm) (NO3t7pp)
   Nitrate [periplasm] + Nitrite [cytoplasm] => Nitrite [periplasm] + Nitrate [cytoplasm]
   Genes: fig|222.470.peg.4707 or fig|222.470.peg.4708

28. Phosphate transport via ABC system (uptake, periplasm) (PIuabcpp), EC 3.6.3.27
   ATP [cytoplasm] + H2O [cytoplasm] + Phosphate [periplasm] => H+ [cytoplasm] + ADP [cytoplasm] + 2 Phosphate [cytoplasm]
   Genes: fig|222.470.peg.556 and fig|222.470.peg.558 and fig|222.470.peg.557 and fig|222.470.peg.555

29. Tungstate transport via ABC system (periplasm) (TUNGSabcpp), EC 3.6.3.55
   ATP [cytoplasm] + Tungstate [periplasm] + H2O [cytoplasm] => H+ [cytoplasm] + ADP [cytoplasm] + Phosphate [cytoplasm] + Tungstate [cytoplasm]
   Genes: fig|222.470.peg.377 and fig|222.470.peg.376 and fig|222.470.peg.375

30. Molybdate transport via ABC system (periplasm) (MOBDabcpp), EC 3.6.3.29
   ATP [cytoplasm] + Molybdate [periplasm] + H2O [cytoplasm] => H+ [cytoplasm] + ADP [cytoplasm] + Phosphate [cytoplasm] + Molybdate [cytoplasm]
   Genes: fig|222.470.peg.377 and fig|222.470.peg.376 and fig|222.470.peg.375

31. Magnesium (Mg+2) ABC transporter (ubtake, periplasm) (MG2uabcpp), EC 3.6.3.2
   ATP [cytoplasm] + Magnesium [periplasm] + H2O [cytoplasm] => H+ [cytoplasm] + Magnesium [cytoplasm] + ADP [cytoplasm] + Phosphate [cytoplasm]
   Genes: fig|222.470.peg.1000

32. Magnesium (Mg+2) transport in/out via proton antiport (periplasm) (MG2t3_2pp)
   2 H+ [cytoplasm] + Magnesium [periplasm] <=> 2 H+ [periplasm] + Magnesium [cytoplasm]

33. SO2 transport via diffusion (periplasm) (SO2tpp)
   Sulfur dioxide [periplasm] <=> Sulfur dioxide [cytoplasm]
   Genes: none (spontaneous)

34. Mercury (Hg+2) transport out via proton antiport (periplasm) (HG2t3pp)
   H+ [periplasm] + Mercury charged 2 [cytoplasm] => H+ [cytoplasm] + Mercury charged 2 [periplasm]
   Genes: fig|222.470.peg.4588

35. Sodium transport out via proton antiport (cytoplasm to periplasm) (NAt3pp)
   H+ [periplasm] + Sodium [cytoplasm] => H+ [cytoplasm] + Sodium [periplasm]
   Genes: fig|222.470.peg.4810

36. Sulfate transport in via proton symport (periplasm to cytoplasm) (SO4t2pp)
   H+ [periplasm] + Sulfate [periplasm] => H+ [cytoplasm] + Sulfate [cytoplasm]

37. Ferric-dicitrate transport via ABC system (periplasm) (FE3HOXabcpp)
   ATP [cytoplasm] + H2O [cytoplasm] + Fe(III)hydroxamate [periplasm] => H+ [cytoplasm] + ADP [cytoplasm] + Phosphate [cytoplasm] + Fe(III)hydroxamate [cytoplasm]
   Genes: fig|222.470.peg.3135 and fig|222.470.peg.4798

38. Calcium / sodium antiporter (1:1) (CAt6pp)
   Sodium [periplasm] + Calcium [cytoplasm] <=> Calcium [periplasm] + Sodium [cytoplasm]

39. Calcium (Ca+2) transport out via proton antiport (periplasm) (CA2t3pp)
   H+ [periplasm] + Calcium [cytoplasm] => Calcium [periplasm] + H+ [cytoplasm]
   Genes: fig|222.470.peg.4810

40. Magnesium (+2) transport in via diffusion (MG2tpp)
   Magnesium [periplasm] => Magnesium [cytoplasm]
   Genes: fig|222.470.peg.1195

41. Chloride transport out via proton antiport (2:1) (periplasm) (CLt3_2pp)
   H+ [cytoplasm] + 2 Chloride [periplasm] => H+ [periplasm] + 2 Chloride [cytoplasm]
   Genes: fig|222.470.peg.2037

42. 23dhbsz3 Fe III transport via ABC system periplasm (DHBSZ3FEabcpp)
   ATP [cytoplasm] + H2O [cytoplasm] + 2-3-dihydroxybenzoylserine trimer-Fe-III [periplasm] => H+ [cytoplasm] + ADP [cytoplasm] + Phosphate [cytoplasm] + 2-3-dihydroxybenzoylserine trimer-Fe-III [cytoplasm]
   Genes: fig|222.470.peg.3135 and fig|222.470.peg.4798 and fig|222.470.peg.4799 and fig|222.470.peg.4800

43. Fe(III)-(2,3-dihydroxybenzoylserine)3 reductase via NADPH (FE3DHBZS3R)
   Nicotinamide adenine dinucleotide phosphate - reduced + 2 2-3-dihydroxybenzoylserine trimer-Fe-III => 3 H+ + 2 Fe2+ + Nicotinamide adenine dinucleotide phosphate + 2 2-3-dihydroxybenzoylserine trimer  (cytoplasm)
   Genes: fig|222.470.peg.2539

44. Dicitrate Fe(III) binding (spontaneous) (FE3DCITexs)
   2 Citrate + Iron (Fe3+) => Fe(III)dicitrate  (extracellular)
   Genes: none (spontaneous)

45. Selenatenate transport via ABC system (periplasm) (SELabcpp)
   ATP [cytoplasm] + Selenate [periplasm] + H2O [cytoplasm] => H+ [cytoplasm] + ADP [cytoplasm] + Phosphate [cytoplasm] + Selenate [cytoplasm]
   Genes: fig|222.470.peg.6094 or fig|222.470.peg.6095

46. Phosphate reversible transport via symport (periplasm) (PIt2rpp)
   H+ [periplasm] + Phosphate [periplasm] => H+ [cytoplasm] + Phosphate [cytoplasm]
   Genes: fig|222.470.peg.682

47. Chloride ion transport in via diffusion (periplasm) (CLtipp)
   Chloride [periplasm] => Chloride [cytoplasm]
   Genes: fig|222.470.peg.2037

48. Phosphate export via facillated diffusion (periplasm) (PItpp)
   Phosphate [cytoplasm] => Phosphate [periplasm]
   Genes: fig|222.470.peg.3655

49. Ferric-dicitrate reductase via nadph (FE3DCITR5)
   2 Fe(III)dicitrate + Nicotinamide adenine dinucleotide phosphate - reduced => H+ + 2 Fe2+ + Nicotinamide adenine dinucleotide phosphate + 4 Citrate  (cytoplasm)
   Genes: fig|222.470.peg.2539

50. Aminoalkylphosphonate N-acetyltransferase (AMPNTAT)
   Acetyl-CoA + Aminomethylphosphonate => 2-N-acetamidomethylphosphonate + Coenzyme A  (cytoplasm)
   Genes: fig|222.470.peg.5662

51. Thiosulfate transport via ABC system (periplasm) (TSULabcpp), EC 3.6.3.25
   ATP [cytoplasm] + H2O [cytoplasm] + Thiosulfate [periplasm] => H+ [cytoplasm] + ADP [cytoplasm] + Phosphate [cytoplasm] + Thiosulfate [cytoplasm]
   Genes: fig|222.470.peg.3599

52. Sulfate transport via ABC system (periplasm) (SULabcpp), EC 3.6.3.25
   ATP [cytoplasm] + H2O [cytoplasm] + Sulfate [periplasm] => H+ [cytoplasm] + ADP [cytoplasm] + Phosphate [cytoplasm] + Sulfate [cytoplasm]
   Genes: fig|222.470.peg.3599

53. FMNH2-dependent monooxygenase (FDMO), EC 1.14.14.5
   O2 + Isethionic acid + Reduced FMN => H+ + Sulfite + H2O + FMN + Glycolaldehyde  (cytoplasm)
   Genes: fig|222.470.peg.1720

54. FMNH2-dependent monooxygenase (ethanesulfonate) (FDMO3)
   O2 + Reduced FMN + Ethanesulfonate => H+ + Sulfite + H2O + FMN + Acetaldehyde  (cytoplasm)
   Genes: fig|222.470.peg.1720

55. FMNH2-dependent monooxygenase (butanesulfonate) (FDMO4), EC 1.14.14.5
   O2 + Butanesulfonate + Reduced FMN => Butanal + H+ + Sulfite + H2O + FMN  (cytoplasm)
   Genes: fig|222.470.peg.1720

56. FMNH2-dependent monooxygenase (sulfoacetate) (FDMO6)
   O2 + Sulfoacetate + Reduced FMN => H+ + Sulfite + Glyoxylate + H2O + FMN  (cytoplasm)
   Genes: fig|222.470.peg.1720

57. FMNH2-dependent monooxygenase (methanesulfonate) (FDMO2), EC 1.14.14.34, 1.14.14.5
   O2 + Reduced FMN + Methanesulfonate => H+ + Formaldehyde + Sulfite + H2O + FMN  (cytoplasm)
   Genes: fig|222.470.peg.1720

58. Potassium transport in via proton symport (periplasm) (Kt2pp)
   H+ [periplasm] + Potassium [periplasm] => H+ [cytoplasm] + Potassium [cytoplasm]
   Genes: fig|222.470.peg.2408 or fig|222.470.peg.2407

59. Potassium transport out via proton antiport (periplasm) (Kt3pp)
   H+ [periplasm] + Potassium [cytoplasm] => H+ [cytoplasm] + Potassium [periplasm]
   Genes: fig|222.470.peg.4810 or fig|222.470.peg.3232

60. Potassium ABC transporter (periplasm) (Kabcpp), EC 3.6.3.10, 3.6.3.12
   ATP [cytoplasm] + H2O [cytoplasm] + Potassium [periplasm] => H+ [cytoplasm] + ADP [cytoplasm] + Phosphate [cytoplasm] + Potassium [cytoplasm]
   Genes: fig|222.470.peg.768 and fig|222.470.peg.767 and (fig|222.470.peg.766 or fig|222.470.peg.766)

61. Cadmium (Cd+2) transport out via proton antiport (periplasm) (CD2t3pp)
   Cadmium [cytoplasm] + H+ [periplasm] => H+ [cytoplasm] + Cadmium [periplasm]
   Genes: fig|222.470.peg.3563

62. Cadmium (+2) transport in via permease (no H+) (CD2tpp)
   Cadmium [periplasm] => Cadmium [cytoplasm]
   Genes: fig|222.470.peg.2718

63. Cadmium (Cd+2) ABC transporter (periplasm) (CD2abcpp), EC 3.6.3.46, 3.6.3.3
   Cadmium [cytoplasm] + ATP [cytoplasm] + H2O [cytoplasm] => H+ [cytoplasm] + Cadmium [periplasm] + ADP [cytoplasm] + Phosphate [cytoplasm]
   Genes: fig|222.470.peg.5463 or fig|222.470.peg.5770

64. Zinc (Zn+2) transport via ABC system (periplasm) (ZNabcpp), EC 3.6.3.5
   Zinc [periplasm] + ATP [cytoplasm] + H2O [cytoplasm] => H+ [cytoplasm] + ADP [cytoplasm] + Phosphate [cytoplasm] + Zinc [cytoplasm]
   Genes: fig|222.470.peg.2244 and fig|222.470.peg.2245 and fig|222.470.peg.2243

65. Zinc (Zn+2) ABC transporter, efflux (periplasm) (ZN2abcpp), EC 3.6.3.5
   Zinc [cytoplasm] + ATP [cytoplasm] + H2O [cytoplasm] => H+ [cytoplasm] + ADP [cytoplasm] + Phosphate [cytoplasm] + Zinc [periplasm]
   Genes: fig|222.470.peg.5770

66. Zinc transport in via permease (no H+) (ZN2tpp)
   Zinc [periplasm] => Zinc [cytoplasm]
   Genes: fig|222.470.peg.2718

67. Zinc (Zn+2) transport out via proton antiport (periplasm) (ZN2t3pp)
   H+ [periplasm] + Zinc [cytoplasm] => H+ [cytoplasm] + Zinc [periplasm]
   Genes: fig|222.470.peg.3563

68. Nickel transport via ABC system (uptake, periplasm) (NI2uabcpp), EC 3.6.3.24
   ATP [cytoplasm] + Nickel [periplasm] + H2O [cytoplasm] => H+ [cytoplasm] + Nickel [cytoplasm] + ADP [cytoplasm] + Phosphate [cytoplasm]
   Genes: fig|222.470.peg.1000

69. Nickle (Ni+2) ABC transporter (periplasm) (NI2abcpp), EC 3.6.3.24
   Nickel [cytoplasm] + ATP [cytoplasm] + H2O [cytoplasm] => H+ [cytoplasm] + ADP [cytoplasm] + Phosphate [cytoplasm] + Nickel [periplasm]
   Genes: fig|222.470.peg.5770

70. Nickel (+2) transport in via permease (no H+) (NI2tpp)
   Nickel [periplasm] => Nickel [cytoplasm]
   Genes: fig|222.470.peg.95

71. Nickle (Ni+2) transport out via proton antiport (periplasm) (NI2t3pp)
   Nickel [cytoplasm] + H+ [periplasm] => H+ [cytoplasm] + Nickel [periplasm]
   Genes: fig|222.470.peg.4588 or fig|222.470.peg.3563

72. Copper (Cu+2) ABC transporter (periplasm) (CU2abcpp), EC 3.6.3.4
   ATP [cytoplasm] + Copper [cytoplasm] + H2O [cytoplasm] => Copper [periplasm] + H+ [cytoplasm] + ADP [cytoplasm] + Phosphate [cytoplasm]
   Genes: fig|222.470.peg.5770 or fig|222.470.peg.5463 or fig|222.470.peg.173 or fig|222.470.peg.348

73. Copper transport in via permease (no H+) (CU2tpp)
   Copper [periplasm] => Copper [cytoplasm]
   Genes: fig|222.470.peg.2718

74. Cobalt (Co+2) ABC transporter (periplasm) (COBALT2abcpp)
   ATP [cytoplasm] + Co2+ [cytoplasm] + H2O [cytoplasm] => H+ [cytoplasm] + ADP [cytoplasm] + Phosphate [cytoplasm] + Co2+ [periplasm]
   Genes: fig|222.470.peg.5770

75. Cobalt transport in via permease (no H+) (COBALT2tpp)
   Co2+ [periplasm] => Co2+ [cytoplasm]
   Genes: fig|222.470.peg.95

76. Cobalt (Co+2) transport out via proton antiport (periplasm) (COBALT2t3pp)
   H+ [periplasm] + Co2+ [cytoplasm] => H+ [cytoplasm] + Co2+ [periplasm]
   Genes: fig|222.470.peg.3563

77. Manganese transport in via permease (no H+) (MN2tpp)
   Manganese [periplasm] => Manganese [cytoplasm]
   Genes: fig|222.470.peg.2718

78. Manganese (Mn+2) transport out via proton antiport (periplasm) (MN2t3pp)
   Manganese [cytoplasm] + H+ [periplasm] => H+ [cytoplasm] + Manganese [periplasm]
   Genes: fig|222.470.peg.3563

Genes: fig|222.470.peg.2408, fig|222.470.peg.2407, fig|222.470.peg.3135, fig|222.470.peg.4798, fig|222.470.peg.4799, fig|222.470.peg.4800, fig|222.470.peg.1554, fig|222.470.peg.3659, fig|222.470.peg.4774, fig|222.470.peg.5770, fig|222.470.peg.1899, fig|222.470.peg.2235, fig|222.470.peg.1770, fig|222.470.peg.3317, fig|222.470.peg.3563, fig|222.470.peg.2244, fig|222.470.peg.2245, fig|222.470.peg.2243, fig|222.470.peg.4050, fig|222.470.peg.768, fig|222.470.peg.767, fig|222.470.peg.766, fig|222.470.peg.2303, fig|222.470.peg.5185, fig|222.470.peg.4707, fig|222.470.peg.4708, fig|222.470.peg.556, fig|222.470.peg.558, fig|222.470.peg.557, fig|222.470.peg.555, fig|222.470.peg.377, fig|222.470.peg.376, fig|222.470.peg.375, fig|222.470.peg.1000, fig|222.470.peg.5463, fig|222.470.peg.173, fig|222.470.peg.348, fig|222.470.peg.4810, fig|222.470.peg.3232, fig|222.470.peg.4588, fig|222.470.peg.2718, fig|222.470.peg.95, fig|222.470.peg.1195, fig|222.470.peg.2037, fig|222.470.peg.2539, fig|222.470.peg.6094, fig|222.470.peg.6095, fig|222.470.peg.682, fig|222.470.peg.3655, fig|222.470.peg.5662, fig|222.470.peg.3599, fig|222.470.peg.1720